TETRAHYDROBIOPTERIN METABOLISM in an organism or community that the file does not name
Subsystem of iCHO_K1_used (KontoravdiLab/Bilevel-strain-design), a genome-scale metabolic model of an organism or community that the file does not name. It holds 4 reactions and 1 gene.

1. 6,7-dihydropteridine reductase (DHPR), EC 1.5.1.34
   H+ + NADH(2-) + 6,7-dihydrobiopterin => NAD(1-) + 5,6,7,8-tetrahydrobiopterin  (cytosol)
   Genes: 100769495

2. NADPH:6,7-dihydropteridine oxidoreductase Folate biosynthesis EC:1.5.1.34 (r0398)
   H+ + NADPH(-4) + 6,7-dihydrobiopterin <=> NADP(-3) + 5,6,7,8-tetrahydrobiopterin  (cytosol)

3. L-Phenylalanine,tetrahydrobiopterin:oxygen oxidoreductase (4-hydroxylating) Phenylalanine, tyrosine and tryptophan biosynthesis EC:1.14.16.1 (r0399)
   O2 + L-phenylalanine + 5,6,7,8-tetrahydrobiopterin => H2O + L-tyrosine + 6,7-dihydrobiopterin  (cytosol)

4. 6,7-dihydropteridine reduction (DHPR2)
   5-Methyltetrahydrofolate + 6,7-dihydrobiopterin => H+ + 5,10-Methylenetetrahydrofolate + 5,6,7,8-tetrahydrobiopterin  (cytosol)